Organism: Mus musculus
Category: Metabolic

Description:
A triglyceride (TG, triacylglycerol, TAG, or triacylglyceride) is an ester derived from glycerol and three fatty acids. Triglycerides are the main constituents of body fat in humans and other animals, as well as vegetable fat. They are also present in the blood to enable the bidirectional transference of adipose fat and blood glucose from the liver, and are a major component of human skin oils (Wikipedia). De novo biosynthesis of triglycerides is also known as the phosphatidic acid pathway, and it is mainly associated with the liver and adipose tissue. All membrane-localized enzymes are coloured dark green in the image. First, dihydroxyacetone phosphate (or glycerone phosphate) from glycolysis is used by the cytosolic enzyme glycerol-3-phosphate dehydrogenase [NAD(+)] to synthesize sn-glycerol 3-phosphate. Second, the mitochondrial outer membrane enzyme glycerol-3-phosphate acyltransferase esterifies an acyl-group to the sn-1 position of sn-glycerol 3-phosphate to form 1-acyl-sn-glycerol 3-phosphate (lysophosphatidic acid or LPA). The next three steps are localized to the endoplasmic reticulum membrane. The enzyme 1-acyl-sn-glycerol-3-phosphate acyltransferase converts LPA into phosphatidic acid (1,2-diacyl-sn-glycerol 3-phosphate) by esterifying an acyl-group to the sn-2 position of the glycerol backbone. Next, magnesium-dependent phosphatidate phosphatase catalyzes the conversion of phosphatidic acid into diacylglycerol. Last, the enzyme diacylglycerol O-acyltransferase synthesizes triacylglycerol from diacylglycerol and a fatty acyl-CoA.

Steps:
1. NADH + Dihydroxyacetone phosphate + Hydrogen Ion => NAD + Glycerol 3-phosphate; catalyst: Glycerol-3-phosphate dehydrogenase [NAD(+)], cytoplasmic (Gpd1)
2. Tetradecanoyl-CoA + Glycerol 3-phosphate => Coenzyme A + LPA(14:0/0:0); catalyst: Glycerol-3-phosphate acyltransferase 1, mitochondrial (Gpam)
3. Transport: LPA(14:0/0:0) [Mitochondrial Outer Membrane] => LPA(14:0/0:0) [Endoplasmic Reticulum Membrane]
4. Gondoyl-CoA + LPA(14:0/0:0) => Coenzyme A + PA(14:0/20:1(11Z)); catalyst: 1-acyl-sn-glycerol-3-phosphate acyltransferase beta (Agpat2)
5. Water + PA(14:0/20:1(11Z)) => DG(14:0/20:1(11Z)/0:0) + Phosphate; catalyst: Phosphatidate phosphatase LPIN1 (Lpin1)
6. DG(14:0/20:1(11Z)/0:0) + Eicosadienoyl-CoA => Coenzyme A + TG(14:0/20:1(11Z)/20:2(11Z,14Z)); catalyst: Diacylglycerol O-acyltransferase 1 (Dgat1)

Linked pathways:
Glycolysis via Dihydroxyacetone phosphate

Proteins:
Diacylglycerol O-acyltransferase 1 (Dgat1, Q9Z2A7); Glycerol-3-phosphate acyltransferase 1, mitochondrial (Gpam, Q61586); Phosphatidate phosphatase LPIN1 (Lpin1, Q91ZP3); 1-acyl-sn-glycerol-3-phosphate acyltransferase beta (Agpat2, Q8K3K7); Glycerol-3-phosphate dehydrogenase [NAD(+)], cytoplasmic (Gpd1, P13707)

Metabolites:
Coenzyme A; DG(14:0/20:1(11Z)/0:0); Dihydroxyacetone phosphate; Eicosadienoyl-CoA; Glycerol 3-phosphate; Gondoyl-CoA; Hydrogen Ion; LPA(14:0/0:0); NAD; NADH; PA(14:0/20:1(11Z)); Phosphate; TG(14:0/20:1(11Z)/20:2(11Z,14Z)); Tetradecanoyl-CoA; Water

Pathway: De Novo Triacylglycerol Biosynthesis TG(14:0/20:1(11Z)/20:2(11Z,14Z)) (SMP0064201, PW065211)